carveme_com (YunliEricHsieh/IMIC): Transport (part 9 of 31)
Organism: an organism or community that the file does not name
6352 reactions and 5093 genes.
The model file names no subsystems; reactions are grouped by the subsystem or pathway that their identifiers have in BiGG, VMH, KEGG or MetaCyc, so a group may be only a fragment of its pathway.

1623. MNXR123407_e9
   H+ [extracellular space] + MNXM1107708 [extracellular space] + MNXM3 [cytosol_9] + MNXM727276 [cytosol_9] -> MNXM1 [cytosol_9] + MNXM11 [cytosol_9] + MNXM728294 [cytosol_9] + MNXM1105956 [cytosol_9]

1624. MNXR157253_e9
   H+ [extracellular space] + MNXM1108069 [extracellular space] + MNXM3 [cytosol_9] + MNXM727276 [cytosol_9] -> MNXM1 [cytosol_9] + MNXM11 [cytosol_9] + MNXM728294 [cytosol_9] + MNXM735506 [cytosol_9]

1625. MNXR99204_e9
   H+ [extracellular space] + MNXM1653 [extracellular space] + MNXM3 [cytosol_9] + MNXM727276 [cytosol_9] -> MNXM1 [cytosol_9] + MNXM11 [cytosol_9] + MNXM728294 [cytosol_9] + MNXM1103616 [cytosol_9]

1626. MNXR191039_e9
   H+ [extracellular space] + MNXM750 [extracellular space] + MNXM3 [cytosol_9] + MNXM727276 [cytosol_9] -> MNXM1 [cytosol_9] + MNXM11 [cytosol_9] + MNXM728294 [cytosol_9] + MNXM1093479 [cytosol_9]
   Genes: HLX52_01275

1627. MNXR157259_e9
   H+ [extracellular space] + MNXM12480 [extracellular space] + MNXM3 [cytosol_9] + MNXM727276 [cytosol_9] -> MNXM1 [cytosol_9] + MNXM11 [cytosol_9] + MNXM728294 [cytosol_9] + MNXM1093438 [cytosol_9]
   Genes: HLX52_12415

1628. MNXR157260_e9
   H+ [extracellular space] + MNXM1093966 [extracellular space] + MNXM3 [cytosol_9] + MNXM727276 [cytosol_9] -> MNXM1 [cytosol_9] + MNXM11 [cytosol_9] + MNXM728294 [cytosol_9] + MNXM1093834 [cytosol_9]
   Genes: HLX52_09910

1629. MNXR157265_e9
   H+ [extracellular space] + MNXM1093969 [extracellular space] + MNXM3 [cytosol_9] + MNXM727276 [cytosol_9] -> MNXM1 [cytosol_9] + MNXM11 [cytosol_9] + MNXM728294 [cytosol_9] + MNXM1094013 [cytosol_9]
   Genes: none (spontaneous)

1630. MNXR157266_e9
   H+ [extracellular space] + 6 acetylthiohexanoic acid [extracellular space] + MNXM3 [cytosol_9] + MNXM727276 [cytosol_9] -> MNXM1 [cytosol_9] + MNXM11 [cytosol_9] + MNXM728294 [cytosol_9] + MNXM1091996 [cytosol_9]
   Genes: HLX52_08745

1631. MNXR100209_e1
   H+ [extracellular space] + D Gluconate [extracellular space] -> MNXM1 [cytosol_1] + MNXM341 [cytosol_1]

1632. MNXR101277_e13
   H+ [extracellular space] + L-Lactate [extracellular space] -> MNXM1 [cytosol_13] + MNXM731835 [cytosol_13]
   Genes: HLV40_RS15610

1633. MNXR100999_e13_r
   MNXM731835 [cytosol_13] -> L-Lactate [extracellular space]
   Genes: HLV40_RS05370

1634. MNXR101277_e5
   H+ [extracellular space] + L-Lactate [extracellular space] -> MNXM1 [cytosol_5] + MNXM731835 [cytosol_5]
   Genes: HLX47_RS12810

1635. MNXR101277_e1
   H+ [extracellular space] + L-Lactate [extracellular space] -> MNXM1 [cytosol_1] + MNXM731835 [cytosol_1]
   Genes: HLX43_00700 or HLX43_07410 or HLX43_13620

1636. export_MNXM731835_13
   MNXM731835 [cytosol_13] -> L-Lactate [extracellular space]

1637. MNXR96756_e6
   Citrate [extracellular space] -> MNXM1107753 [cytosol_6]

1638. MNXR96748_e12
   Citrate [extracellular space] + Sodium [extracellular space] -> MNXM27 [cytosol_12] + MNXM1107753 [cytosol_12]
   Genes: HLV32_RS00305 or HLV32_RS08645

1639. MNXR96748_e7
   Citrate [extracellular space] + Sodium [extracellular space] -> MNXM27 [cytosol_7] + MNXM1107753 [cytosol_7]
   Genes: none (spontaneous)

1640. MNXR96756_e7
   Citrate [extracellular space] -> MNXM1107753 [cytosol_7]
   Genes: HLX49_RS04480 or HLX49_RS07245 or (HLX49_RS04480 and HLX49_RS07245)

1641. MNXR96746_e2
   H+ [extracellular space] + Citrate [extracellular space] -> MNXM1 [cytosol_2] + MNXM1107753 [cytosol_2]

1642. MNXR96748_e13
   Citrate [extracellular space] + Sodium [extracellular space] -> MNXM27 [cytosol_13] + MNXM1107753 [cytosol_13]

1643. MNXR96756_e13
   Citrate [extracellular space] -> MNXM1107753 [cytosol_13]

1644. MNXR96748_e5
   Citrate [extracellular space] + Sodium [extracellular space] -> MNXM27 [cytosol_5] + MNXM1107753 [cytosol_5]
   Genes: none (spontaneous)

1645. MNXR96756_e5
   Citrate [extracellular space] -> MNXM1107753 [cytosol_5]
   Genes: HLX47_RS09270

1646. MNXR96748_e3
   Citrate [extracellular space] + Sodium [extracellular space] -> MNXM27 [cytosol_3] + MNXM1107753 [cytosol_3]

1647. MNXR96756_e3
   Citrate [extracellular space] -> MNXM1107753 [cytosol_3]

1648. MNXR96746_e1
   H+ [extracellular space] + Citrate [extracellular space] -> MNXM1 [cytosol_1] + MNXM1107753 [cytosol_1]
   Genes: HLX43_03190 or HLX43_05925

1649. MNXR96435_e1
   H2O [cytosol_1] + MNXM3 [cytosol_1] + MNXM128 [cytosol_1] -> Calcium [extracellular space] + MNXM40333 [cytosol_1] + MNXM9 [cytosol_1] + MNXM1 [cytosol_1]
   Genes: HLX43_03190 or HLX43_06260 or HLX43_09280 or (HLX43_02785 and HLX43_03190) or (HLX43_02785 and HLX43_09280)

1650. MNXR96437_e1
   H+ [extracellular space] + MNXM128 [cytosol_1] -> Calcium [extracellular space] + MNXM1 [cytosol_1]
   Genes: HLX43_00290

1651. MNXR96437_e2
   H+ [extracellular space] + MNXM128 [cytosol_2] -> Calcium [extracellular space] + MNXM1 [cytosol_2]
   Genes: (HLX44_RS03840 and HLX44_RS03835) or (HLX44_RS07990 and HLX44_RS07995)

1652. MNXR96460_e10
   Sodium [extracellular space] + MNXM128 [cytosol_10] -> Calcium [extracellular space] + MNXM27 [cytosol_10]
   Genes: HLX51_05825

1653. MNXR103385_e10
   H+ [extracellular space] + Pyruvate [extracellular space] -> MNXM1 [cytosol_10] + MNXM23 [cytosol_10]
   Genes: HLX51_09645

1654. MNXR103387_e10
   Pyruvate [extracellular space] + Sodium [extracellular space] -> MNXM23 [cytosol_10] + MNXM27 [cytosol_10]

1655. MNXR103385_e6
   H+ [extracellular space] + Pyruvate [extracellular space] -> MNXM1 [cytosol_6] + MNXM23 [cytosol_6]
   Genes: HLX48_RS03415

1656. MNXR103387_e6
   Pyruvate [extracellular space] + Sodium [extracellular space] -> MNXM27 [cytosol_6] + MNXM23 [cytosol_6]

1657. MNXR103385_e2
   H+ [extracellular space] + Pyruvate [extracellular space] -> MNXM1 [cytosol_2] + MNXM23 [cytosol_2]
   Genes: HLX44_RS10020

1658. MNXR103385_e13
   H+ [extracellular space] + Pyruvate [extracellular space] -> MNXM1 [cytosol_13] + MNXM23 [cytosol_13]

1659. MNXR103387_e13
   Pyruvate [extracellular space] + Sodium [extracellular space] -> MNXM23 [cytosol_13] + MNXM27 [cytosol_13]

1660. MNXR103385_e14
   H+ [extracellular space] + Pyruvate [extracellular space] -> MNXM1 [cytosol_14] + MNXM23 [cytosol_14]
   Genes: HLV39_RS05230

1661. MNXR103387_e14
   Pyruvate [extracellular space] + Sodium [extracellular space] -> MNXM27 [cytosol_14] + MNXM23 [cytosol_14]

1662. MNXR103385_e9
   H+ [extracellular space] + Pyruvate [extracellular space] -> MNXM1 [cytosol_9] + MNXM23 [cytosol_9]
   Genes: HLX52_04950

1663. MNXR103387_e9
   Pyruvate [extracellular space] + Sodium [extracellular space] -> MNXM27 [cytosol_9] + MNXM23 [cytosol_9]
   Genes: HLX52_08000 or HLX52_10745

1664. MNXR103387_e3
   Pyruvate [extracellular space] + Sodium [extracellular space] -> MNXM23 [cytosol_3] + MNXM27 [cytosol_3]
   Genes: HLX45_08710

1665. MNXR103387_e1
   Pyruvate [extracellular space] + Sodium [extracellular space] -> MNXM23 [cytosol_1] + MNXM27 [cytosol_1]
   Genes: HLX43_09120 or (HLX43_09110 and HLX43_09120)

1666. MNXR190529_e14
   N-Acetyl-D-glucosamine [extracellular space] + MNXM73 [cytosol_14] -> MNXM1105999 [cytosol_14] + MNXM23 [cytosol_14]
   Genes: HLV39_RS01030

1667. MNXR190535_e14
   MNXM1105881 [extracellular space] + MNXM73 [cytosol_14] -> MNXM23 [cytosol_14] + MNXM1105998 [cytosol_14]
   Genes: HLV39_RS07040

1668. MNXR153015_e14
   Arbutin C12H16O7 [extracellular space] + MNXM73 [cytosol_14] -> MNXM23 [cytosol_14] + MNXM2806 [cytosol_14]

1669. MNXR151648_e14
   MNXM727871 [extracellular space] + MNXM73 [cytosol_14] -> MNXM23 [cytosol_14] + MNXM733261 [cytosol_14]
   Genes: HLV39_RS01220

1670. MNXR138170_e14
   MNXM722863 [extracellular space] + MNXM73 [cytosol_14] -> MNXM23 [cytosol_14] + MNXM726813 [cytosol_14]

1671. MNXR190253_e14
   D-Fructose [extracellular space] + MNXM73 [cytosol_14] -> MNXM23 [cytosol_14] + MNXM1104787 [cytosol_14]
   Genes: HLV39_RS14360

1672. MNXR182405_e14
   D-Fructose [extracellular space] + MNXM73 [cytosol_14] -> MNXM23 [cytosol_14] + MNXM1107898 [cytosol_14]
   Genes: HLV39_RS00615

1673. MNXR157477_e14
   MNXM1101253 [extracellular space] + MNXM73 [cytosol_14] -> MNXM23 [cytosol_14] + MNXM731750 [cytosol_14]
   Genes: HLV39_RS00490 or HLV39_RS12105

1674. MNXR100018_e14
   Galactitol [extracellular space] + MNXM73 [cytosol_14] -> MNXM23 [cytosol_14] + MNXM731248 [cytosol_14]

1675. MNXR188093_e14
   D-Glucosamine [extracellular space] + MNXM73 [cytosol_14] -> MNXM23 [cytosol_14] + MNXM1104065 [cytosol_14]
   Genes: HLV39_RS01340 or HLV39_RS09105

1676. MNXR188131_e14
   D-Glucose [extracellular space] + MNXM73 [cytosol_14] -> MNXM23 [cytosol_14] + MNXM1105858 [cytosol_14]
   Genes: HLV39_RS14580

1677. MNXR188359_e14
   Maltose [extracellular space] + MNXM73 [cytosol_14] -> MNXM23 [cytosol_14] + MNXM1104316 [cytosol_14]

1678. MNXR145538_e14
   D-Mannose [extracellular space] + MNXM73 [cytosol_14] -> MNXM23 [cytosol_14] + MNXM1105857 [cytosol_14]
   Genes: HLV39_RS12795

1679. MNXR145659_e14
   D-Mannitol [extracellular space] + MNXM73 [cytosol_14] -> MNXM23 [cytosol_14] + MNXM90126 [cytosol_14]
   Genes: HLV39_RS06000 or HLV39_RS14600

1680. MNXR192038_e14
   D-Sorbitol [extracellular space] + MNXM73 [cytosol_14] -> MNXM23 [cytosol_14] + MNXM1104463 [cytosol_14]

1681. MNXR146497_e14
   Sucrose [extracellular space] + MNXM73 [cytosol_14] -> MNXM23 [cytosol_14] + MNXM725918 [cytosol_14]
   Genes: HLV39_RS03225 or HLV39_RS09490 or (HLV39_RS03535 and HLV39_RS03225)

1682. MNXR188930_e14
   Trehalose [extracellular space] + MNXM73 [cytosol_14] -> MNXM23 [cytosol_14] + MNXM448 [cytosol_14]
   Genes: HLV39_RS03085 or HLV39_RS03080

1683. MNXR104458_e12
   Sulfite [extracellular space] + H2O [cytosol_12] + MNXM3 [cytosol_12] -> MNXM1 [cytosol_12] + MNXM9 [cytosol_12] + MNXM40333 [cytosol_12] + MNXM726339 [cytosol_12]
   Genes: HLV32_RS01570 or HLV32_RS04710 or HLV32_RS09595 or HLV32_RS10470

1684. MNXR104458_e7
   Sulfite [extracellular space] + H2O [cytosol_7] + MNXM3 [cytosol_7] -> MNXM1 [cytosol_7] + MNXM9 [cytosol_7] + MNXM40333 [cytosol_7] + MNXM726339 [cytosol_7]
   Genes: HLX49_RS09210

1685. MNXR104458_e2
   Sulfite [extracellular space] + MNXM3 [cytosol_2] + H2O [cytosol_2] -> MNXM40333 [cytosol_2] + MNXM9 [cytosol_2] + MNXM1 [cytosol_2] + MNXM726339 [cytosol_2]
   Genes: HLX44_RS04680 or (HLX44_RS04685 and HLX44_RS04670 and HLX44_RS04680)

1686. MNXR104458_e13
   Sulfite [extracellular space] + H2O [cytosol_13] + MNXM3 [cytosol_13] -> MNXM1 [cytosol_13] + MNXM40333 [cytosol_13] + MNXM9 [cytosol_13] + MNXM726339 [cytosol_13]
   Genes: HLV40_RS12555

1687. MNXR104458_e5
   Sulfite [extracellular space] + H2O [cytosol_5] + MNXM3 [cytosol_5] -> MNXM1 [cytosol_5] + MNXM9 [cytosol_5] + MNXM40333 [cytosol_5] + MNXM726339 [cytosol_5]
   Genes: HLX47_RS05540 or HLX47_RS12220

1688. MNXR104458_e14
   Sulfite [extracellular space] + H2O [cytosol_14] + MNXM3 [cytosol_14] -> MNXM1 [cytosol_14] + MNXM9 [cytosol_14] + MNXM40333 [cytosol_14] + MNXM726339 [cytosol_14]
   Genes: HLV39_RS12730

1689. MNXR104458_e9
   Sulfite [extracellular space] + H2O [cytosol_9] + MNXM3 [cytosol_9] -> MNXM1 [cytosol_9] + MNXM9 [cytosol_9] + MNXM40333 [cytosol_9] + MNXM726339 [cytosol_9]

1690. MNXR104458_e1
   Sulfite [extracellular space] + H2O [cytosol_1] + MNXM3 [cytosol_1] -> MNXM40333 [cytosol_1] + MNXM9 [cytosol_1] + MNXM1 [cytosol_1] + MNXM726339 [cytosol_1]
   Genes: HLX43_00890

1691. MNXR104974_e14
   MNXM1871 [extracellular space] + MNXM191 [cytosol_14] -> Thiosulfate [extracellular space] + Sulfite [extracellular space] + 4 MNXM1 [cytosol_14] + MNXM232 [cytosol_14]

1692. MNXR104964_e14
   Thiosulfate [extracellular space] + H2O [cytosol_14] + MNXM3 [cytosol_14] -> MNXM1 [cytosol_14] + MNXM9 [cytosol_14] + MNXM40333 [cytosol_14] + MNXM1094289 [cytosol_14]
   Genes: HLV39_RS04880 and HLV39_RS04885 and HLV39_RS04890

1693. MNXR104964_e9
   Thiosulfate [extracellular space] + H2O [cytosol_9] + MNXM3 [cytosol_9] -> MNXM1 [cytosol_9] + MNXM9 [cytosol_9] + MNXM40333 [cytosol_9] + MNXM1094289 [cytosol_9]
   Genes: HLX52_01745

1694. MNXR104964_e3
   Thiosulfate [extracellular space] + H2O [cytosol_3] + MNXM3 [cytosol_3] -> MNXM1 [cytosol_3] + MNXM9 [cytosol_3] + MNXM40333 [cytosol_3] + MNXM1094289 [cytosol_3]
   Genes: HLX45_00980

1695. MNXR135014_e1
   H+ [extracellular space] + Thiosulfate [extracellular space] -> MNXM1 [cytosol_1] + MNXM1094289 [cytosol_1]
   Genes: HLX43_11165 or HLX43_15195

1696. MNXR104964_e1
   Thiosulfate [extracellular space] + H2O [cytosol_1] + MNXM3 [cytosol_1] -> MNXM40333 [cytosol_1] + MNXM9 [cytosol_1] + MNXM1 [cytosol_1] + MNXM1094289 [cytosol_1]
   Genes: HLX43_00255

1697. MNXR157509_e14_r
   MNXM582 [extracellular space] + MNXM191 [cytosol_14] -> D Gluconate [extracellular space] + MNXM232 [cytosol_14]

1698. MNXR146564_e14
   H+ [extracellular space] + MNXM736072 [extracellular space] + MNXM558 [cytosol_14] -> H2O [extracellular space] + MNXM1094294 [extracellular space] + MNXM2178 [cytosol_14]

1699. MNXR95498_e13
   MNXM1692 [extracellular space] + H2O [cytosol_13] + MNXM3 [cytosol_13] -> MNXM1 [cytosol_13] + MNXM40333 [cytosol_13] + MNXM9 [cytosol_13] + MNXM1692 [cytosol_13]
   Genes: HLV40_RS01995

1700. MNXR190642_e13
   D-Alanyl-D-alanine [extracellular space] + H2O [cytosol_13] + MNXM3 [cytosol_13] -> MNXM1 [cytosol_13] + MNXM40333 [cytosol_13] + MNXM9 [cytosol_13] + MNXM1104679 [cytosol_13]
   Genes: HLV40_RS09655

1701. MNXR154531_e13
   Ala-Gln [extracellular space] + H2O [cytosol_13] + MNXM3 [cytosol_13] -> MNXM1 [cytosol_13] + MNXM40333 [cytosol_13] + MNXM9 [cytosol_13] + MNXM1092537 [cytosol_13]
   Genes: HLV40_RS09870

1702. MNXR174968_e13
   L-alanine-L-glutamate [extracellular space] + H2O [cytosol_13] + MNXM3 [cytosol_13] -> MNXM1 [cytosol_13] + MNXM40333 [cytosol_13] + MNXM9 [cytosol_13] + MNXM4026 [cytosol_13]
   Genes: HLV40_RS06690 and HLV40_RS06695 and HLV40_RS06700 and HLV40_RS06705

1703. MNXR154534_e13
   L-alanylglycine [extracellular space] + H2O [cytosol_13] + MNXM3 [cytosol_13] -> MNXM1 [cytosol_13] + MNXM40333 [cytosol_13] + MNXM9 [cytosol_13] + MNXM1092540 [cytosol_13]
   Genes: HLV40_RS09870

1704. MNXR154537_e13
   L alaninylhistidine [extracellular space] + H2O [cytosol_13] + MNXM3 [cytosol_13] -> MNXM1 [cytosol_13] + MNXM40333 [cytosol_13] + MNXM9 [cytosol_13] + MNXM1092541 [cytosol_13]
   Genes: HLV40_RS06690 and HLV40_RS06695 and HLV40_RS06700 and HLV40_RS06705

1705. MNXR154539_e13
   Ala-His [extracellular space] + H2O [cytosol_13] + MNXM3 [cytosol_13] -> MNXM1 [cytosol_13] + MNXM40333 [cytosol_13] + MNXM9 [cytosol_13] + MNXM1092538 [cytosol_13]
   Genes: HLV40_RS09870

1706. MNXR154540_e13
   L alaninylleucine [extracellular space] + H2O [cytosol_13] + MNXM3 [cytosol_13] -> MNXM1 [cytosol_13] + MNXM40333 [cytosol_13] + MNXM9 [cytosol_13] + MNXM1092542 [cytosol_13]
   Genes: HLV40_RS08430 or HLV40_RS13200

1707. MNXR154541_e13
   Ala-Leu [extracellular space] + H2O [cytosol_13] + MNXM3 [cytosol_13] -> MNXM1 [cytosol_13] + MNXM40333 [cytosol_13] + MNXM9 [cytosol_13] + MNXM1092539 [cytosol_13]
   Genes: HLV40_RS02415

1708. MNXR154545_e13
   L alaninylthreonine [extracellular space] + H2O [cytosol_13] + MNXM3 [cytosol_13] -> MNXM1 [cytosol_13] + MNXM40333 [cytosol_13] + MNXM9 [cytosol_13] + MNXM1092543 [cytosol_13]
   Genes: HLV40_RS06690 and HLV40_RS06695 and HLV40_RS06700 and HLV40_RS06705

1709. MNXR154547_e13
   Ala-L-Thr-L [extracellular space] + H2O [cytosol_13] + MNXM3 [cytosol_13] -> MNXM1 [cytosol_13] + MNXM40333 [cytosol_13] + MNXM9 [cytosol_13] + MNXM1092536 [cytosol_13]
   Genes: HLV40_RS05305 or HLV40_RS07930 or HLV40_RS13535

1710. MNXR154548_e13
   L alaninyltryptophan [extracellular space] + H2O [cytosol_13] + MNXM3 [cytosol_13] -> MNXM1 [cytosol_13] + MNXM40333 [cytosol_13] + MNXM9 [cytosol_13] + MNXM1092544 [cytosol_13]
   Genes: HLV40_RS08885 or HLV40_RS15775

1711. MNXR96065_e13
   L-Asparagine [extracellular space] + H2O [cytosol_13] + MNXM3 [cytosol_13] -> MNXM1 [cytosol_13] + MNXM40333 [cytosol_13] + MNXM9 [cytosol_13] + MNXM1107821 [cytosol_13]
   Genes: HLV40_RS03390

1712. MNXR192406_e13
   H2O [cytosol_13] + MNXM3 [cytosol_13] + MNXM739275 [cytosol_13] -> Arsenite [extracellular space] + MNXM1 [cytosol_13] + MNXM40333 [cytosol_13] + MNXM9 [cytosol_13]
   Genes: HLV40_RS05385

1713. MNXR153116_e13
   MNXM730561 [extracellular space] + H2O [cytosol_13] + MNXM3 [cytosol_13] -> MNXM1 [cytosol_13] + MNXM40333 [cytosol_13] + MNXM9 [cytosol_13] + MNXM730561 [cytosol_13]
   Genes: HLV40_RS02080

1714. MNXR155042_e13
   L-Carnosine [extracellular space] + H2O [cytosol_13] + MNXM3 [cytosol_13] -> MNXM1 [cytosol_13] + MNXM40333 [cytosol_13] + MNXM9 [cytosol_13] + MNXM726951 [cytosol_13]
   Genes: HLV40_RS01690

1715. MNXR96656_e13
   Cys Gly [extracellular space] + H2O [cytosol_13] + MNXM3 [cytosol_13] -> MNXM1 [cytosol_13] + MNXM40333 [cytosol_13] + MNXM9 [cytosol_13] + MNXM683 [cytosol_13]
   Genes: HLV40_RS16595

1716. MNXR96706_e13
   MNXM1547 [extracellular space] + H2O [cytosol_13] + MNXM3 [cytosol_13] -> MNXM1 [cytosol_13] + MNXM40333 [cytosol_13] + MNXM9 [cytosol_13] + MNXM1547 [cytosol_13]
   Genes: HLV40_RS00680

1717. MNXR155309_e13
   H2O [cytosol_13] + MNXM3 [cytosol_13] + MNXM11903 [extracellular space] -> MNXM1 [cytosol_13] + MNXM40333 [cytosol_13] + MNXM9 [cytosol_13] + MNXM11903 [cytosol_13]

1718. MNXR96905_e13
   L-Carnitine [extracellular space] + H2O [cytosol_13] + MNXM3 [cytosol_13] -> MNXM1 [cytosol_13] + MNXM40333 [cytosol_13] + MNXM9 [cytosol_13] + MNXM1105737 [cytosol_13]

1719. MNXR155669_e13
   D-Alanine [extracellular space] + H2O [cytosol_13] + MNXM3 [cytosol_13] -> MNXM1 [cytosol_13] + MNXM40333 [cytosol_13] + MNXM9 [cytosol_13] + MNXM1105731 [cytosol_13]
   Genes: HLV40_RS08710

1720. MNXR97146_e13
   MNXM529 [extracellular space] + H2O [cytosol_13] + MNXM3 [cytosol_13] -> MNXM1 [cytosol_13] + MNXM40333 [cytosol_13] + MNXM9 [cytosol_13] + MNXM529 [cytosol_13]
   Genes: HLV40_RS05675

1721. MNXR95934_e13
   MNXM544 [extracellular space] + H2O [cytosol_13] + MNXM3 [cytosol_13] -> MNXM1 [cytosol_13] + MNXM40333 [cytosol_13] + MNXM9 [cytosol_13] + MNXM544 [cytosol_13]
   Genes: HLV40_RS05675

1722. MNXR97467_e13
   Ala L asp L [extracellular space] + H2O [cytosol_13] + MNXM3 [cytosol_13] -> MNXM1 [cytosol_13] + MNXM40333 [cytosol_13] + MNXM9 [cytosol_13] + MNXM40494 [cytosol_13]
   Genes: HLV40_RS06695 or HLV40_RS09870

1723. MNXR97468_e13
   Gly glu L C7H11N2O5 [extracellular space] + H2O [cytosol_13] + MNXM3 [cytosol_13] -> MNXM1 [cytosol_13] + MNXM40333 [cytosol_13] + MNXM9 [cytosol_13] + MNXM8667 [cytosol_13]
   Genes: HLV40_RS06695 or HLV40_RS09870

1724. MNXR97470_e13
   Met L ala L C8H16N2O3S [extracellular space] + H2O [cytosol_13] + MNXM3 [cytosol_13] -> MNXM1 [cytosol_13] + MNXM40333 [cytosol_13] + MNXM9 [cytosol_13] + MNXM8868 [cytosol_13]
   Genes: HLV40_RS06695 or HLV40_RS09870

1725. MNXR152138_e13
   Gly asp L C6H9N2O5 [extracellular space] + H2O [cytosol_13] + MNXM3 [cytosol_13] -> MNXM1 [cytosol_13] + MNXM40333 [cytosol_13] + MNXM9 [cytosol_13] + MNXM731368 [cytosol_13]
   Genes: HLV40_RS06695 or HLV40_RS09870

1726. MNXR97472_e13
   Gly pro L C7H12N2O3 [extracellular space] + H2O [cytosol_13] + MNXM3 [cytosol_13] -> MNXM1 [cytosol_13] + MNXM40333 [cytosol_13] + MNXM9 [cytosol_13] + MNXM8670 [cytosol_13]
   Genes: HLV40_RS06695 or HLV40_RS09870

1727. MNXR97474_e13
   Ala L glu L C8H13N2O5 [extracellular space] + H2O [cytosol_13] + MNXM3 [cytosol_13] -> MNXM1 [cytosol_13] + MNXM40333 [cytosol_13] + MNXM9 [cytosol_13] + MNXM8263 [cytosol_13]
   Genes: HLV40_RS15050

1728. MNXR97479_e13
   Gly asn L C6H11N3O4 [extracellular space] + H2O [cytosol_13] + MNXM3 [cytosol_13] -> MNXM1 [cytosol_13] + MNXM40333 [cytosol_13] + MNXM9 [cytosol_13] + MNXM8664 [cytosol_13]
   Genes: HLV40_RS15050

1729. MNXR155837_e13
   H2O [cytosol_13] + MNXM3 [cytosol_13] + MNXM1093272 [extracellular space] -> MNXM1 [cytosol_13] + MNXM40333 [cytosol_13] + MNXM9 [cytosol_13] + MNXM1093272 [cytosol_13]
   Genes: HLV40_RS07930 or (HLV40_RS05490 and HLV40_RS05495 and HLV40_RS05500 and HLV40_RS09975) or (HLV40_RS09975 and HLV40_RS09965 and HLV40_RS09970 and HLV40_RS15985)

1730. MNXR100177_e13
   D-Glucose [extracellular space] + H2O [extracellular space] + MNXM232 [cytosol_13] -> H+ [extracellular space] + D Gluconate [extracellular space] + MNXM191 [cytosol_13]
   Genes: HLV40_RS11165

1731. MNXR190529_e13
   N-Acetyl-D-glucosamine [extracellular space] + MNXM73 [cytosol_13] -> MNXM23 [cytosol_13] + MNXM1105999 [cytosol_13]
   Genes: HLV40_RS00610 or HLV40_RS06355

1732. MNXR190535_e13
   MNXM1105881 [extracellular space] + MNXM73 [cytosol_13] -> MNXM23 [cytosol_13] + MNXM1105998 [cytosol_13]
   Genes: HLV40_RS03505

1733. MNXR152777_e13
   MNXM732757 [extracellular space] + MNXM73 [cytosol_13] -> MNXM23 [cytosol_13] + MNXM729216 [cytosol_13]
   Genes: HLV40_RS03505

1734. MNXR153015_e13
   Arbutin C12H16O7 [extracellular space] + MNXM73 [cytosol_13] -> MNXM23 [cytosol_13] + MNXM2806 [cytosol_13]
   Genes: HLV40_RS01060 or HLV40_RS11630

1735. MNXR138170_e13
   MNXM722863 [extracellular space] + MNXM73 [cytosol_13] -> MNXM23 [cytosol_13] + MNXM726813 [cytosol_13]

1736. MNXR190253_e13
   D-Fructose [extracellular space] + MNXM73 [cytosol_13] -> MNXM23 [cytosol_13] + MNXM1104787 [cytosol_13]
   Genes: HLV40_RS11630

1737. MNXR182405_e13
   D-Fructose [extracellular space] + MNXM73 [cytosol_13] -> MNXM23 [cytosol_13] + MNXM1107898 [cytosol_13]
   Genes: HLV40_RS07715

1738. MNXR157477_e13
   MNXM1101253 [extracellular space] + MNXM73 [cytosol_13] -> MNXM23 [cytosol_13] + MNXM731750 [cytosol_13]
   Genes: HLV40_RS03120

1739. MNXR100018_e13
   Galactitol [extracellular space] + MNXM73 [cytosol_13] -> MNXM23 [cytosol_13] + MNXM731248 [cytosol_13]
   Genes: HLV40_RS11550 or (HLV40_RS14285 and HLV40_RS14295 and HLV40_RS14290)

1740. MNXR188093_e13
   D-Glucosamine [extracellular space] + MNXM73 [cytosol_13] -> MNXM23 [cytosol_13] + MNXM1104065 [cytosol_13]
   Genes: HLV40_RS03365

1741. MNXR188131_e13
   D-Glucose [extracellular space] + MNXM73 [cytosol_13] -> MNXM23 [cytosol_13] + MNXM1105858 [cytosol_13]
   Genes: HLV40_RS04730 or HLV40_RS06195 or HLV40_RS11005

1742. MNXR188359_e13
   Maltose [extracellular space] + MNXM73 [cytosol_13] -> MNXM23 [cytosol_13] + MNXM1104316 [cytosol_13]
   Genes: HLV40_RS13760

1743. MNXR145538_e13
   D-Mannose [extracellular space] + MNXM73 [cytosol_13] -> MNXM23 [cytosol_13] + MNXM1105857 [cytosol_13]
   Genes: HLV40_RS14585

1744. MNXR145659_e13
   D-Mannitol [extracellular space] + MNXM73 [cytosol_13] -> MNXM23 [cytosol_13] + MNXM90126 [cytosol_13]
   Genes: HLV40_RS11885 or (HLV40_RS04830 and HLV40_RS04835) or (HLV40_RS04830 and HLV40_RS04840)

1745. MNXR156934_e13_r
   MNXM90126 [cytosol_13] -> MNXM90126 [extracellular space]
   Genes: HLV40_RS01275

1746. MNXR156934_e8
   MNXM90126 [extracellular space] -> MNXM90126 [cytosol_8]
   Genes: HLX50_02890 or (HLX50_02890 and HLX50_21110) or (HLX50_02890 and HLX50_22290) or (HLX50_02890 and HLX50_12290 and HLX50_22290) or (HLX50_02890 and HLX50_20600 and HLX50_22290)

1747. MNXR156934_e8_r
   MNXM90126 [cytosol_8] -> MNXM90126 [extracellular space]
   Genes: HLX50_20440

1748. MNXR156934_e12
   MNXM90126 [extracellular space] -> MNXM90126 [cytosol_12]
   Genes: HLV32_RS06345

1749. MNXR156934_e12_r
   MNXM90126 [cytosol_12] -> MNXM90126 [extracellular space]
   Genes: HLV32_RS10190 or HLV32_RS11620

1750. MNXR156934_e7
   MNXM90126 [extracellular space] -> MNXM90126 [cytosol_7]
   Genes: HLX49_RS04000

1751. MNXR156934_e7_r
   MNXM90126 [cytosol_7] -> MNXM90126 [extracellular space]
   Genes: HLX49_RS14245

1752. MNXR156934_e13
   MNXM90126 [extracellular space] -> MNXM90126 [cytosol_13]
   Genes: HLV40_RS09585

1753. MNXR192038_e13
   D-Sorbitol [extracellular space] + MNXM73 [cytosol_13] -> MNXM23 [cytosol_13] + MNXM1104463 [cytosol_13]

1754. MNXR146497_e13
   Sucrose [extracellular space] + MNXM73 [cytosol_13] -> MNXM23 [cytosol_13] + MNXM725918 [cytosol_13]
   Genes: HLV40_RS05580 or HLV40_RS10545 or (HLV40_RS10545 and HLV40_RS13560)

1755. MNXR188930_e13
   Trehalose [extracellular space] + MNXM73 [cytosol_13] -> MNXM23 [cytosol_13] + MNXM448 [cytosol_13]
   Genes: HLV40_RS11390 or HLV40_RS11395

1756. MNXR190529_e3
   N-Acetyl-D-glucosamine [extracellular space] + MNXM73 [cytosol_3] -> MNXM23 [cytosol_3] + MNXM1105999 [cytosol_3]
   Genes: HLX45_10705 and HLX45_10710

1757. MNXR190535_e3
   MNXM1105881 [extracellular space] + MNXM73 [cytosol_3] -> MNXM23 [cytosol_3] + MNXM1105998 [cytosol_3]
   Genes: HLX45_06465 or HLX45_06470

1758. MNXR152777_e3
   MNXM732757 [extracellular space] + MNXM73 [cytosol_3] -> MNXM23 [cytosol_3] + MNXM729216 [cytosol_3]
   Genes: HLX45_06710 or HLX45_09635

1759. MNXR153015_e3
   Arbutin C12H16O7 [extracellular space] + MNXM73 [cytosol_3] -> MNXM23 [cytosol_3] + MNXM2806 [cytosol_3]
   Genes: HLX45_04225

1760. MNXR151648_e3
   MNXM727871 [extracellular space] + MNXM73 [cytosol_3] -> MNXM23 [cytosol_3] + MNXM733261 [cytosol_3]
   Genes: HLX45_09885

1761. MNXR96586_e3
   MNXM726888 [extracellular space] + MNXM73 [cytosol_3] -> MNXM23 [cytosol_3] + MNXM1107797 [cytosol_3]
   Genes: HLX45_02135 or HLX45_05100 or HLX45_08485

1762. MNXR190253_e3
   D-Fructose [extracellular space] + MNXM73 [cytosol_3] -> MNXM23 [cytosol_3] + MNXM1104787 [cytosol_3]
   Genes: HLX45_02760

1763. MNXR182405_e3
   D-Fructose [extracellular space] + MNXM73 [cytosol_3] -> MNXM23 [cytosol_3] + MNXM1107898 [cytosol_3]
   Genes: HLX45_11295

1764. MNXR100018_e3
   Galactitol [extracellular space] + MNXM73 [cytosol_3] -> MNXM23 [cytosol_3] + MNXM731248 [cytosol_3]
   Genes: HLX45_09620

1765. MNXR188093_e3
   D-Glucosamine [extracellular space] + MNXM73 [cytosol_3] -> MNXM23 [cytosol_3] + MNXM1104065 [cytosol_3]
   Genes: HLX45_04380 or (HLX45_02890 and HLX45_02895)

1766. MNXR157749_e3
   MNXM1105027 [extracellular space] + MNXM73 [cytosol_3] -> MNXM23 [cytosol_3] + MNXM1105855 [cytosol_3]
   Genes: (HLX45_05955 and HLX45_15795) or (HLX45_05960 and HLX45_15795) or (HLX45_05965 and HLX45_15795) or (HLX45_10705 and HLX45_10710 and HLX45_12840)

1767. MNXR188131_e3
   D-Glucose [extracellular space] + MNXM73 [cytosol_3] -> MNXM23 [cytosol_3] + MNXM1105858 [cytosol_3]
   Genes: HLX45_03595

1768. MNXR188359_e3
   Maltose [extracellular space] + MNXM73 [cytosol_3] -> MNXM23 [cytosol_3] + MNXM1104316 [cytosol_3]
   Genes: HLX45_06170

1769. MNXR145538_e3
   D-Mannose [extracellular space] + MNXM73 [cytosol_3] -> MNXM23 [cytosol_3] + MNXM1105857 [cytosol_3]
   Genes: HLX45_13705

1770. MNXR145659_e3
   D-Mannitol [extracellular space] + MNXM73 [cytosol_3] -> MNXM23 [cytosol_3] + MNXM90126 [cytosol_3]
   Genes: HLX45_03240 or HLX45_14100

1771. MNXR104266_e3
   MNXM2561 [extracellular space] + MNXM73 [cytosol_3] -> MNXM23 [cytosol_3] + MNXM3356 [cytosol_3]

1772. MNXR192038_e3
   D-Sorbitol [extracellular space] + MNXM73 [cytosol_3] -> MNXM23 [cytosol_3] + MNXM1104463 [cytosol_3]
   Genes: HLX45_11000

1773. MNXR146497_e3
   Sucrose [extracellular space] + MNXM73 [cytosol_3] -> MNXM23 [cytosol_3] + MNXM725918 [cytosol_3]
   Genes: HLX45_13915

1774. MNXR188930_e3
   Trehalose [extracellular space] + MNXM73 [cytosol_3] -> MNXM23 [cytosol_3] + MNXM448 [cytosol_3]
   Genes: HLX45_05865

1775. MNXR146560_e14
   H+ [extracellular space] + MNXM736072 [extracellular space] + MNXM223 [cytosol_14] -> H2O [extracellular space] + MNXM1094294 [extracellular space] + MNXM509 [cytosol_14]
   Genes: HLV39_RS11455

1776. MNXR104973_e14
   MNXM1871 [extracellular space] + MNXM223 [cytosol_14] -> Thiosulfate [extracellular space] + Sulfite [extracellular space] + 4 MNXM1 [cytosol_14] + MNXM509 [cytosol_14]
   Genes: HLV39_RS04880 and HLV39_RS04885 and HLV39_RS04890

1777. MNXR157509_e6_r
   MNXM191 [cytosol_6] + MNXM582 [extracellular space] -> D Gluconate [extracellular space] + MNXM232 [cytosol_6]

1778. MNXR100177_e6
   D-Glucose [extracellular space] + H2O [extracellular space] + MNXM232 [cytosol_6] -> H+ [extracellular space] + D Gluconate [extracellular space] + MNXM191 [cytosol_6]
   Genes: HLX48_RS09045

1779. MNXR104974_e6
   MNXM191 [cytosol_6] + MNXM1871 [extracellular space] -> Thiosulfate [extracellular space] + Sulfite [extracellular space] + 4 MNXM1 [cytosol_6] + MNXM232 [cytosol_6]

1780. MNXR94790_e2
   H+ [extracellular space] + MNXM582 [extracellular space] -> MNXM1 [cytosol_2] + MNXM582 [cytosol_2]

1781. MNXR94790_e1
   H+ [extracellular space] + MNXM582 [extracellular space] -> MNXM1 [cytosol_1] + MNXM582 [cytosol_1]
   Genes: HLX43_00560

1782. MNXR190529_e5
   N-Acetyl-D-glucosamine [extracellular space] + MNXM73 [cytosol_5] -> MNXM23 [cytosol_5] + MNXM1105999 [cytosol_5]
   Genes: HLX47_RS11920

1783. MNXR190535_e5
   MNXM1105881 [extracellular space] + MNXM73 [cytosol_5] -> MNXM23 [cytosol_5] + MNXM1105998 [cytosol_5]
   Genes: HLX47_RS06790 and HLX47_RS06800

1784. MNXR153015_e5
   Arbutin C12H16O7 [extracellular space] + MNXM73 [cytosol_5] -> MNXM23 [cytosol_5] + MNXM2806 [cytosol_5]
   Genes: HLX47_RS04110 or HLX47_RS07510

1785. MNXR151648_e5
   MNXM727871 [extracellular space] + MNXM73 [cytosol_5] -> MNXM23 [cytosol_5] + MNXM733261 [cytosol_5]
   Genes: HLX47_RS02205 or HLX47_RS08010

1786. MNXR96586_e5
   MNXM726888 [extracellular space] + MNXM73 [cytosol_5] -> MNXM23 [cytosol_5] + MNXM1107797 [cytosol_5]

1787. MNXR190253_e5
   D-Fructose [extracellular space] + MNXM73 [cytosol_5] -> MNXM23 [cytosol_5] + MNXM1104787 [cytosol_5]

1788. MNXR100018_e5
   Galactitol [extracellular space] + MNXM73 [cytosol_5] -> MNXM23 [cytosol_5] + MNXM731248 [cytosol_5]
   Genes: HLX47_RS03600

1789. MNXR188093_e5
   D-Glucosamine [extracellular space] + MNXM73 [cytosol_5] -> MNXM23 [cytosol_5] + MNXM1104065 [cytosol_5]
   Genes: HLX47_RS00090 and HLX47_RS02880

1790. MNXR188131_e5
   D-Glucose [extracellular space] + MNXM73 [cytosol_5] -> MNXM23 [cytosol_5] + MNXM1105858 [cytosol_5]
   Genes: HLX47_RS10210

1791. MNXR188359_e5
   Maltose [extracellular space] + MNXM73 [cytosol_5] -> MNXM23 [cytosol_5] + MNXM1104316 [cytosol_5]
   Genes: HLX47_RS12605

1792. MNXR145538_e5
   D-Mannose [extracellular space] + MNXM73 [cytosol_5] -> MNXM23 [cytosol_5] + MNXM1105857 [cytosol_5]
   Genes: HLX47_RS00800 or HLX47_RS05840

1793. MNXR145659_e5
   D-Mannitol [extracellular space] + MNXM73 [cytosol_5] -> MNXM23 [cytosol_5] + MNXM90126 [cytosol_5]

1794. MNXR104266_e5
   MNXM2561 [extracellular space] + MNXM73 [cytosol_5] -> MNXM23 [cytosol_5] + MNXM3356 [cytosol_5]
   Genes: HLX47_RS05715 or HLX47_RS11245

1795. MNXR192038_e5
   D-Sorbitol [extracellular space] + MNXM73 [cytosol_5] -> MNXM23 [cytosol_5] + MNXM1104463 [cytosol_5]
   Genes: HLX47_RS10325

1796. MNXR146497_e5
   Sucrose [extracellular space] + MNXM73 [cytosol_5] -> MNXM23 [cytosol_5] + MNXM725918 [cytosol_5]
   Genes: HLX47_RS01785

1797. MNXR188930_e5
   Trehalose [extracellular space] + MNXM73 [cytosol_5] -> MNXM23 [cytosol_5] + MNXM448 [cytosol_5]

1798. MNXR94693_e12
   MNXM733515 [extracellular space] + H2O [cytosol_12] + MNXM3 [cytosol_12] -> MNXM1 [cytosol_12] + MNXM9 [cytosol_12] + MNXM40333 [cytosol_12] + MNXM733515 [cytosol_12]

1799. MNXR95425_e12
   H2O [cytosol_12] + MNXM3 [cytosol_12] + MNXM664 [cytosol_12] -> R Acetoin [extracellular space] + MNXM1 [cytosol_12] + MNXM9 [cytosol_12] + MNXM40333 [cytosol_12]

1800. MNXR154531_e12
   Ala-Gln [extracellular space] + H2O [cytosol_12] + MNXM3 [cytosol_12] -> MNXM1 [cytosol_12] + MNXM9 [cytosol_12] + MNXM40333 [cytosol_12] + MNXM1092537 [cytosol_12]

1801. MNXR154534_e12
   L-alanylglycine [extracellular space] + H2O [cytosol_12] + MNXM3 [cytosol_12] -> MNXM1 [cytosol_12] + MNXM9 [cytosol_12] + MNXM40333 [cytosol_12] + MNXM1092540 [cytosol_12]
   Genes: HLV32_RS06055

1802. MNXR154539_e12
   Ala-His [extracellular space] + H2O [cytosol_12] + MNXM3 [cytosol_12] -> MNXM1 [cytosol_12] + MNXM9 [cytosol_12] + MNXM40333 [cytosol_12] + MNXM1092538 [cytosol_12]
   Genes: HLV32_RS09550

1803. MNXR154541_e12
   Ala-Leu [extracellular space] + H2O [cytosol_12] + MNXM3 [cytosol_12] -> MNXM1 [cytosol_12] + MNXM9 [cytosol_12] + MNXM40333 [cytosol_12] + MNXM1092539 [cytosol_12]
   Genes: HLV32_RS07680

1804. MNXR154547_e12
   Ala-L-Thr-L [extracellular space] + H2O [cytosol_12] + MNXM3 [cytosol_12] -> MNXM1 [cytosol_12] + MNXM9 [cytosol_12] + MNXM40333 [cytosol_12] + MNXM1092536 [cytosol_12]
   Genes: HLV32_RS07195

1805. MNXR96065_e12
   L-Asparagine [extracellular space] + H2O [cytosol_12] + MNXM3 [cytosol_12] -> MNXM1 [cytosol_12] + MNXM9 [cytosol_12] + MNXM40333 [cytosol_12] + MNXM1107821 [cytosol_12]
   Genes: HLV32_RS10980 or HLV32_RS11335

1806. MNXR96706_e12
   MNXM1547 [extracellular space] + H2O [cytosol_12] + MNXM3 [cytosol_12] -> MNXM1 [cytosol_12] + MNXM9 [cytosol_12] + MNXM40333 [cytosol_12] + MNXM1547 [cytosol_12]
   Genes: HLV32_RS08315

1807. MNXR96905_e12
   L-Carnitine [extracellular space] + H2O [cytosol_12] + MNXM3 [cytosol_12] -> MNXM1 [cytosol_12] + MNXM9 [cytosol_12] + MNXM40333 [cytosol_12] + MNXM1105737 [cytosol_12]
   Genes: HLV32_RS06470

1808. MNXR95934_e12
   MNXM544 [extracellular space] + H2O [cytosol_12] + MNXM3 [cytosol_12] -> MNXM1 [cytosol_12] + MNXM9 [cytosol_12] + MNXM40333 [cytosol_12] + MNXM544 [cytosol_12]
   Genes: HLV32_RS11280

1809. MNXR97149_e12
   H+ [extracellular space] + MNXM544 [cytosol_12] -> MNXM544 [extracellular space] + MNXM1 [cytosol_12]
   Genes: HLV32_RS09485

1810. MNXR95934_e11
   H2O [cytosol_11] + MNXM3 [cytosol_11] + MNXM544 [extracellular space] -> MNXM1 [cytosol_11] + MNXM9 [cytosol_11] + MNXM40333 [cytosol_11] + MNXM544 [cytosol_11]
   Genes: HRD57_12855

1811. MNXR97149_e11
   H+ [extracellular space] + MNXM544 [cytosol_11] -> MNXM1 [cytosol_11] + MNXM544 [extracellular space]

1812. MNXR97148_e10
   H+ [extracellular space] + MNXM544 [extracellular space] -> MNXM1 [cytosol_10] + MNXM544 [cytosol_10]
   Genes: HLX51_03660

1813. MNXR97149_e10
   H+ [extracellular space] + MNXM544 [cytosol_10] -> MNXM544 [extracellular space] + MNXM1 [cytosol_10]
   Genes: HLX51_08910

1814. MNXR97148_e2
   H+ [extracellular space] + MNXM544 [extracellular space] -> MNXM1 [cytosol_2] + MNXM544 [cytosol_2]
   Genes: HLX44_RS08310

1815. MNXR97149_e2
   H+ [extracellular space] + MNXM544 [cytosol_2] -> MNXM544 [extracellular space] + MNXM1 [cytosol_2]
   Genes: HLX44_RS08310

1816. MNXR97148_e14
   H+ [extracellular space] + MNXM544 [extracellular space] -> MNXM1 [cytosol_14] + MNXM544 [cytosol_14]
   Genes: HLV39_RS03565

1817. MNXR97149_e14
   H+ [extracellular space] + MNXM544 [cytosol_14] -> MNXM544 [extracellular space] + MNXM1 [cytosol_14]
   Genes: HLV39_RS12005

1818. MNXR97148_e3
   H+ [extracellular space] + MNXM544 [extracellular space] -> MNXM1 [cytosol_3] + MNXM544 [cytosol_3]
   Genes: HLX45_05310

1819. MNXR97149_e3
   H+ [extracellular space] + MNXM544 [cytosol_3] -> MNXM544 [extracellular space] + MNXM1 [cytosol_3]
   Genes: HLX45_09245

1820. MNXR97148_e1
   H+ [extracellular space] + MNXM544 [extracellular space] -> MNXM1 [cytosol_1] + MNXM544 [cytosol_1]
   Genes: HLX43_01035 or HLX43_13265

1821. MNXR97149_e1
   H+ [extracellular space] + MNXM544 [cytosol_1] -> MNXM544 [extracellular space] + MNXM1 [cytosol_1]
   Genes: HLX43_14125

1822. MNXR97467_e12
   Ala L asp L [extracellular space] + H2O [cytosol_12] + MNXM3 [cytosol_12] -> MNXM1 [cytosol_12] + MNXM9 [cytosol_12] + MNXM40333 [cytosol_12] + MNXM40494 [cytosol_12]
   Genes: HLV32_RS00505

1823. MNXR97468_e12
   Gly glu L C7H11N2O5 [extracellular space] + H2O [cytosol_12] + MNXM3 [cytosol_12] -> MNXM1 [cytosol_12] + MNXM9 [cytosol_12] + MNXM40333 [cytosol_12] + MNXM8667 [cytosol_12]

1824. MNXR97470_e12
   Met L ala L C8H16N2O3S [extracellular space] + H2O [cytosol_12] + MNXM3 [cytosol_12] -> MNXM1 [cytosol_12] + MNXM9 [cytosol_12] + MNXM40333 [cytosol_12] + MNXM8868 [cytosol_12]

1825. MNXR152138_e12
   Gly asp L C6H9N2O5 [extracellular space] + H2O [cytosol_12] + MNXM3 [cytosol_12] -> MNXM1 [cytosol_12] + MNXM9 [cytosol_12] + MNXM40333 [cytosol_12] + MNXM731368 [cytosol_12]
   Genes: HLV32_RS06530

1826. MNXR97472_e12
   Gly pro L C7H12N2O3 [extracellular space] + H2O [cytosol_12] + MNXM3 [cytosol_12] -> MNXM1 [cytosol_12] + MNXM9 [cytosol_12] + MNXM40333 [cytosol_12] + MNXM8670 [cytosol_12]
   Genes: HLV32_RS05150

1827. MNXR96656_e12
   Cys Gly [extracellular space] + H2O [cytosol_12] + MNXM3 [cytosol_12] -> MNXM1 [cytosol_12] + MNXM9 [cytosol_12] + MNXM40333 [cytosol_12] + MNXM683 [cytosol_12]
   Genes: HLV32_RS11280

1828. MNXR97474_e12
   Ala L glu L C8H13N2O5 [extracellular space] + H2O [cytosol_12] + MNXM3 [cytosol_12] -> MNXM1 [cytosol_12] + MNXM9 [cytosol_12] + MNXM40333 [cytosol_12] + MNXM8263 [cytosol_12]
   Genes: HLV32_RS02550

1829. MNXR97479_e12
   Gly asn L C6H11N3O4 [extracellular space] + H2O [cytosol_12] + MNXM3 [cytosol_12] -> MNXM1 [cytosol_12] + MNXM9 [cytosol_12] + MNXM40333 [cytosol_12] + MNXM8664 [cytosol_12]

1830. MNXR153396_e12
   Deoxyribose [extracellular space] + H2O [cytosol_12] + MNXM3 [cytosol_12] -> MNXM1 [cytosol_12] + MNXM9 [cytosol_12] + MNXM40333 [cytosol_12] + MNXM731178 [cytosol_12]
   Genes: HLV32_RS04780